AGORA2 Pseudomonas sp HPB0071: Valine, leucine, and isoleucine metabolism
Organism: Pseudomonas sp HPB0071
26 reactions and 25 genes.
Reactions are grouped by the subsystem they have in other AGORA2 strains.

1. (R)-2,3-Dihydroxy-3-methylpentanoate:NADP+ oxidoreductase (23DHMPO), EC 1.1.1.86
   (R)-2,3-Dihydroxy-3-methylpentanoate + Nicotinamide adenine dinucleotide phosphate <-> (R)-3-Hydroxy-3-methyl-2-oxopentanoate + proton + Nicotinamide adenine dinucleotide phosphate - reduced  (cytoplasm)
   Genes: HMPREF1487_RS11645

2. 3-hydroxyisobutyryl-CoA hydrolase (3HBCOAHL), EC 3.1.2.4
   (S)-3-Hydroxyisobutyryl-CoA + Water -> 3-hydroxy-2-methylpropanoate + Coenzyme A + proton  (cytoplasm)
   Genes: HMPREF1487_RS18520

3. 3 hydroxyisobutyrate dehydrogenase (HIBD), EC 1.1.1.31
   3-hydroxy-2-methylpropanoate + Nicotinamide adenine dinucleotide -> 2-methyl-3-oxopropanoate + proton + Nicotinamide adenine dinucleotide - reduced  (cytoplasm)
   Genes: HMPREF1487_RS18655 or HMPREF1487_RS14115 or HMPREF1487_RS15860

4. methylmalonate-semialdehyde dehydrogenase (MMSAD1), EC 1.2.1.27
   2-methyl-3-oxopropanoate + Coenzyme A + Nicotinamide adenine dinucleotide -> Carbon dioxide + Nicotinamide adenine dinucleotide - reduced + Propanoyl-CoA  (cytoplasm)
   Genes: HMPREF1487_RS18650

5. 3-Methylbutanoyl-CoA:(acceptor) 2,3-oxidoreductase (ACOAD8), EC 1.3.8.4
   Flavin adenine dinucleotide oxidized + Isovaleryl-CoA <-> 3-methylbut-2-enoyl-CoA(4-) + Flavin adenine dinucleotide reduced  (cytoplasm)
   Genes: HMPREF1487_RS18920

6. Methylcrotonyl-CoA carboxylase (MCCCr), EC 6.4.1.4
   3-methylbut-2-enoyl-CoA(4-) + ATP + Bicarbonate <-> trans-3-methylglutaconyl-CoA(5-) + ADP + proton + hydrogenphosphate  (cytoplasm)
   Genes: HMPREF1487_RS18905 or HMPREF1487_RS18915

7. (S)-3-Hydroxy-3-methylglutaryl-CoA hydro-lyase (MGCOAH), EC 4.2.1.18
   Hydroxymethylglutaryl-CoA <-> trans-3-methylglutaconyl-CoA(5-) + Water  (cytoplasm)
   Genes: HMPREF1487_RS18910

8. dihydroxy-acid dehydratase (2,3-dihydroxy-3-methylbutanoate) (DHAD1), EC 4.2.1.9
   (R)-2,3-Dihydroxy-3-methylbutanoate -> 3-methyl-2-oxobutanoate + Water  (cytoplasm)
   Genes: HMPREF1487_RS05265

9. 3-methyl-2-oxobutanoate synthase (3MOBS), EC 2.3.3.13, 4.1.3.12
   3-Carboxy-3-hydroxy-4-methylpentanoate + Coenzyme A + proton <-> 3-methyl-2-oxobutanoate + Acetyl-CoA + Water  (cytoplasm)
   Genes: HMPREF1487_RS03665

10. Valine Transaminase (VALTA), EC 2.6.1.42, 2.6.1.6
   2-Oxoglutarate + L-valine <-> 3-methyl-2-oxobutanoate + L-glutamate  (cytoplasm)
   Genes: HMPREF1487_RS12675

11. Valine-pyruvate aminotransferase, reversible (VPAMTr), EC 2.6.1.66
   Pyruvate + L-valine <-> 3-methyl-2-oxobutanoate + L-alanine  (cytoplasm)
   Genes: HMPREF1487_RS11570

12. Isoleucine Transaminase (ILETA), EC 2.6.1.42
   2-Oxoglutarate + L-isoleucine <-> 3-methyl-2-oxopentanoate + L-glutamate  (cytoplasm)
   Genes: HMPREF1487_RS12675

13. Leucine Transaminase (LEUTA), EC 2.6.1.42, 2.6.1.6, 2.6.1.67
   2-Oxoglutarate + L-leucine <-> 4-methyl-2-oxopentanoate + L-glutamate  (cytoplasm)
   Genes: HMPREF1487_RS12675

14. Dihydroxy-acid dehydratase (2,3-dihydroxy-3-methylpentanoate) (DHAD2), EC 4.2.1.9
   (R)-2,3-Dihydroxy-3-methylpentanoate -> 3-methyl-2-oxopentanoate + Water  (cytoplasm)
   Genes: HMPREF1487_RS05265

15. (2R,3S)-3-methylmalate:NAD+ oxidoreductase (IPMD2)
   D-erythro-3-Methylmalate + Nicotinamide adenine dinucleotide -> 2-Oxobutanoate + Carbon dioxide + Nicotinamide adenine dinucleotide - reduced  (cytoplasm)
   Genes: HMPREF1487_RS02110

16. (S)-2-Aceto-2-hydroxybutanoate pyruvate-lyase (carboxylating) (ACHBPL), EC 2.2.1.6
   2-Oxobutanoate + Hydroxy ethyl Thiamin diphosphate <-> (S)-2-Aceto-2-hydroxybutanoate + Thiamine diphosphate  (cytoplasm)
   Genes: HMPREF1487_RS11640 and HMPREF1487_RS11635

17. pyruvatethiamin diphosphate acetaldehydetransferase (ACLS_a), EC 2.2.1.6
   proton + Pyruvate + Thiamine diphosphate -> Carbon dioxide + Hydroxy ethyl Thiamin diphosphate  (cytoplasm)
   Genes: (HMPREF1487_RS11635 and HMPREF1487_RS11640) or HMPREF1487_RS12665

18. Lipoamide synthase (LPAMS), EC 1.2.4.1
   S-Acetyldihydrolipoamide + Thiamine diphosphate -> Hydroxy ethyl Thiamin diphosphate + lipoamide  (cytoplasm)
   Genes: HMPREF1487_RS12665

19. 3-isopropylmalate dehydrogenase (EC 1.1.1.85) (IPMDr)
   3-Carboxy-2-hydroxy-4-methylpentanoate + Nicotinamide adenine dinucleotide <-> 3-Carboxy-4-methyl-2-oxopentanoate + proton + Nicotinamide adenine dinucleotide - reduced  (cytoplasm)
   Genes: HMPREF1487_RS02110

20. 3-isopropylmalate dehydratase (IPPMIa), EC 4.2.1.33
   3-Carboxy-2-hydroxy-4-methylpentanoate <-> 2-Isopropylmaleate + Water  (cytoplasm)
   Genes: HMPREF1487_RS02120 or (HMPREF1487_RS02125 and HMPREF1487_RS02120) or HMPREF1487_RS02125

21. 2-isopropylmalate hydratase (IPPMIb), EC 4.2.1.33
   2-Isopropylmaleate + Water <-> 3-Carboxy-3-hydroxy-4-methylpentanoate  (cytoplasm)
   Genes: HMPREF1487_RS02120 or (HMPREF1487_RS02120 and HMPREF1487_RS02125) or HMPREF1487_RS02125

22. ketol-acid reductoisomerase (2,3-dihydroxy-3-methylbutanoate) (KARA1), EC 1.1.1.86
   (R)-2,3-Dihydroxy-3-methylbutanoate + Nicotinamide adenine dinucleotide phosphate <-> (S)-2-Acetolactate + proton + Nicotinamide adenine dinucleotide phosphate - reduced  (cytoplasm)
   Genes: HMPREF1487_RS11645

23. ketol-acid reductoisomerase (2,3-dihydroxy-3-methylbutanoate) (KARA3), EC 1.1.1.86
   (R)-2,3-Dihydroxy-3-methylbutanoate + Nicotinamide adenine dinucleotide phosphate <-> 2-Oxo-3-hydroxyisovalerate + proton + Nicotinamide adenine dinucleotide phosphate - reduced  (cytoplasm)
   Genes: HMPREF1487_RS11645

24. 2-Methylacetyl-CoA thiolase (MACCOAT), EC 2.3.1.16
   2-methylacetoacetyl-CoA(4-) + Coenzyme A -> Acetyl-CoA + Propanoyl-CoA  (cytoplasm)
   Genes: HMPREF1487_RS06915 or HMPREF1487_RS15865 or HMPREF1487_RS18540

25. methylmalonate-semialdehyde dehydrogenase (malonic semialdehyde) (MMSAD3), EC 1.2.1.27
   Coenzyme A + 3-oxopropanoate + Nicotinamide adenine dinucleotide -> Acetyl-CoA + Carbon dioxide + Nicotinamide adenine dinucleotide - reduced  (cytoplasm)
   Genes: HMPREF1487_RS18650

26. 3-oxoacid CoA-transferase (Succinyl-CoA: acetoacetate) (OCOAT1), EC 2.8.3.5
   Acetoacetate + Succinyl-CoA -> Acetoacetyl-CoA + Succinate  (cytoplasm)
   Genes: HMPREF1487_RS14140 or HMPREF1487_RS14135

Genes: HMPREF1487_RS11645, HMPREF1487_RS18520, HMPREF1487_RS03665, HMPREF1487_RS11640, HMPREF1487_RS11635, HMPREF1487_RS12665, HMPREF1487_RS18920, HMPREF1487_RS05265, HMPREF1487_RS18655, HMPREF1487_RS14115, HMPREF1487_RS15860, HMPREF1487_RS12675, HMPREF1487_RS02110, HMPREF1487_RS02120, HMPREF1487_RS02125, HMPREF1487_RS06915, HMPREF1487_RS15865, HMPREF1487_RS18540, HMPREF1487_RS18905, HMPREF1487_RS18915, HMPREF1487_RS18910, HMPREF1487_RS18650, HMPREF1487_RS14140, HMPREF1487_RS14135, HMPREF1487_RS11570